Fatty acid activation (endoplasmic reticular) in Homo sapiens
Subsystem of blankName (saracardoso/Metabolic_Models), a genome-scale metabolic model of Homo sapiens. It holds 55 reactions and 11 genes.

1. MAR02942, EC 6.2.1.3
   AMP + lauroyl-CoA + PPi → ATP + CoA + lauric acid  (endoplasmic reticulum)
   Genes: ACSL4 or ACSBG1 or ACSL3 or ACSBG2 or SLC27A2 or ACSL1 or ACSL6 or ACSL5 or MEIKIN Closed in the default model.

2. MAR02943, EC 6.2.1.3
   AMP + PPi + tridecanoyl-CoA → ATP + CoA + tridecylic acid  (endoplasmic reticulum)
   Genes: ACSL4 or ACSBG1 or ACSL3 or ACSBG2 or SLC27A2 or ACSL1 or ACSL6 or ACSL5 or MEIKIN Closed in the default model.

3. MAR02944, EC 6.2.1.3
   AMP + myristoyl-CoA + PPi → ATP + CoA + myristic acid  (endoplasmic reticulum)
   Genes: ACSL4 or ACSBG1 or ACSL3 or ACSBG2 or SLC27A2 or ACSL1 or ACSL6 or ACSL5 or MEIKIN Closed in the default model.

4. MAR02945, EC 6.2.1.3
   5-tetradecenoyl-CoA + AMP + PPi → ATP + CoA + physeteric acid  (endoplasmic reticulum)
   Genes: ACSL4 or ACSBG1 or ACSL3 or ACSBG2 or SLC27A2 or ACSL1 or ACSL6 or ACSL5 or MEIKIN Closed in the default model.

5. MAR02946, EC 6.2.1.3
   (9E)-tetradecenoic acid + ATP + CoA → (9E)-tetradecenoyl-CoA + AMP + PPi  (endoplasmic reticulum)
   Genes: ACSL4 or ACSBG1 or ACSL3 or ACSBG2 or SLC27A2 or ACSL1 or ACSL6 or ACSL5 or MEIKIN Closed in the default model.

6. MAR02947, EC 6.2.1.3
   (7Z)-tetradecenoic acid + ATP + CoA → (7Z)-tetradecenoyl-CoA + AMP + PPi  (endoplasmic reticulum)
   Genes: ACSL4 or ACSBG1 or ACSL3 or ACSBG2 or SLC27A2 or ACSL1 or ACSL6 or ACSL5 or MEIKIN Closed in the default model.

7. MAR02948, EC 6.2.1.3
   AMP + pentadecanoyl-CoA + PPi → ATP + CoA + pentadecylic acid  (endoplasmic reticulum)
   Genes: ACSL4 or ACSBG1 or ACSL3 or ACSBG2 or SLC27A2 or ACSL1 or ACSL6 or ACSL5 or MEIKIN Closed in the default model.

8. MAR02949, EC 6.2.1.3
   AMP + palmitoyl-CoA + PPi → ATP + CoA + palmitate  (endoplasmic reticulum)
   Genes: ACSL4 or ACSBG1 or ACSL3 or ACSBG2 or SLC27A2 or ACSL1 or ACSL6 or ACSL5 or MEIKIN
   Evidence: PMID 8584017, 10548543, 17379924, 17681178, 10548543
   KEGG R01280; MetaNetX MNXR99153 Closed in the default model.

9. MAR02951, EC 6.2.1.3
   7-hexadecenoyl-CoA + AMP + PPi → 7-palmitoleic acid + ATP + CoA  (endoplasmic reticulum)
   Genes: ACSL4 or ACSBG1 or ACSL3 or ACSBG2 or SLC27A2 or ACSL1 or ACSL6 or ACSL5 or MEIKIN Closed in the default model.

10. MAR02952, EC 6.2.1.3
   AMP + palmitoleoyl-CoA + PPi → ATP + CoA + palmitolate  (endoplasmic reticulum)
   Genes: ACSL4 or ACSBG1 or ACSL3 or ACSBG2 or SLC27A2 or ACSL1 or ACSL6 or ACSL5 or MEIKIN
   Evidence: PMID 8584017, 9784915, 10479480
   MetaNetX MNXR99156 Closed in the default model.

11. MAR02954, EC 6.2.1.3
   AMP + heptadecanoyl-CoA + PPi → ATP + CoA + margaric acid  (endoplasmic reticulum)
   Genes: ACSL4 or ACSBG1 or ACSL3 or ACSBG2 or SLC27A2 or ACSL1 or ACSL6 or ACSL5 or MEIKIN Closed in the default model.

12. MAR02955, EC 6.2.1.3
   (10Z)-heptadecenoic acid + ATP + CoA → (10Z)-heptadecenoyl-CoA + AMP + PPi  (endoplasmic reticulum)
   Genes: ACSL4 or ACSBG1 or ACSL3 or ACSBG2 or SLC27A2 or ACSL1 or ACSL6 or ACSL5 or MEIKIN Closed in the default model.

13. MAR02956, EC 6.2.1.3
   9-heptadecenoyl-CoA + AMP + PPi → 9-heptadecylenic acid + ATP + CoA  (endoplasmic reticulum)
   Genes: ACSL4 or ACSBG1 or ACSL3 or ACSBG2 or SLC27A2 or ACSL1 or ACSL6 or ACSL5 or MEIKIN Closed in the default model.

14. MAR02957, EC 6.2.1.3
   AMP + PPi + stearoyl-CoA → ATP + CoA + stearate  (endoplasmic reticulum)
   Genes: ACSL4 or ACSBG1 or ACOT2 or ACSL3 or ACSBG2 or SLC27A2 or ACSL1 or ACSL6 or ACOT4 or ACSL5 or MEIKIN
   Evidence: PMID 8584017 Closed in the default model.

15. MAR02959, EC 6.2.1.3
   ATP + CoA + oleate → AMP + oleoyl-CoA + PPi  (endoplasmic reticulum)
   Genes: ACSL4 or ACSBG1 or ACSL3 or ACSBG2 or SLC27A2 or ACSL1 or ACSL6 or ACSL5 or MEIKIN
   Evidence: PMID 8584017
   MetaNetX MNXR99168 Closed in the default model.

16. MAR02961, EC 6.2.1.3
   (9E)-octadecenoyl-CoA + AMP + PPi → ATP + CoA + elaidate  (endoplasmic reticulum)
   Genes: ACSL4 or ACSBG1 or ACSL3 or ACSBG2 or SLC27A2 or ACSL1 or ACSL6 or ACSL5 or MEIKIN Closed in the default model.

17. MAR02962, EC 6.2.1.3
   (13Z)-octadecenoic acid + ATP + CoA → (13Z)-octadecenoyl-CoA + AMP + PPi  (endoplasmic reticulum)
   Genes: ACSL4 or ACSBG1 or ACSL3 or ACSBG2 or SLC27A2 or ACSL1 or ACSL6 or ACSL5 or MEIKIN Closed in the default model.

18. MAR02963, EC 6.2.1.3
   AMP + cis-vaccenoyl-CoA + PPi → ATP + cis-vaccenic acid + CoA  (endoplasmic reticulum)
   Genes: ACSL4 or ACSBG1 or ACSL3 or ACSBG2 or SLC27A2 or ACSL1 or ACSL6 or ACSL5 or MEIKIN Closed in the default model.

19. MAR02964, EC 6.2.1.3
   (6Z,9Z)-octadecadienoic acid + ATP + CoA → (6Z,9Z)-octadecadienoyl-CoA + AMP + PPi  (endoplasmic reticulum)
   Genes: ACSL4 or ACSBG1 or ACSL3 or ACSBG2 or SLC27A2 or ACSL1 or ACSL6 or ACSL5 or MEIKIN Closed in the default model.

20. MAR02965, EC 6.2.1.3
   AMP + nonadecanoyl-CoA + PPi → ATP + CoA + nonadecylic acid  (endoplasmic reticulum)
   Genes: ACSL4 or ACSBG1 or ACSL3 or ACSBG2 or SLC27A2 or ACSL1 or ACSL6 or ACSL5 or MEIKIN Closed in the default model.

21. MAR02966, EC 6.2.1.3
   AMP + eicosanoyl-CoA + PPi → ATP + CoA + eicosanoate  (endoplasmic reticulum)
   Genes: ACSL4 or ACSBG1 or ACSL3 or ACSBG2 or SLC27A2 or ACSL1 or ACSL6 or ACSL5 or MEIKIN
   Rhea 46211, 46208 Closed in the default model.

22. MAR02967, EC 6.2.1.3
   (11Z)-eicosenoyl-CoA + AMP + PPi → ATP + cis-gondoic acid + CoA  (endoplasmic reticulum)
   Genes: ACSL4 or ACSBG1 or ACSL3 or ACSBG2 or SLC27A2 or ACSL1 or ACSL6 or ACSL5 or MEIKIN Closed in the default model.

23. MAR02968, EC 6.2.1.3
   (13Z)-eicosenoic acid + ATP + CoA → (13Z)-eicosenoyl-CoA + AMP + PPi  (endoplasmic reticulum)
   Genes: ACSL4 or ACSBG1 or ACSL3 or ACSBG2 or SLC27A2 or ACSL1 or ACSL6 or ACSL5 or MEIKIN Closed in the default model.

24. MAR02969, EC 6.2.1.3
   9-eicosenoic acid + ATP + CoA → 9-eicosenoyl-CoA + AMP + PPi  (endoplasmic reticulum)
   Genes: ACSL4 or ACSBG1 or ACSL3 or ACSBG2 or SLC27A2 or ACSL1 or ACSL6 or ACSL5 or MEIKIN Closed in the default model.

25. MAR02970, EC 6.2.1.3
   (8Z,11Z)-eicosadienoyl-CoA + AMP + PPi → 8,11-eicosadienoic acid + ATP + CoA  (endoplasmic reticulum)
   Genes: ACSL4 or ACSBG1 or ACSL3 or ACSBG2 or SLC27A2 or ACSL1 or ACSL6 or ACSL5 or MEIKIN Closed in the default model.

26. MAR02971, EC 6.2.1.3
   (5Z,8Z,11Z)-eicosatrienoyl-CoA + AMP + PPi → ATP + CoA + mead acid  (endoplasmic reticulum)
   Genes: ACSL4 or ACSBG1 or ACSL3 or ACSBG2 or SLC27A2 or ACSL1 or ACSL6 or ACSL5 or MEIKIN Closed in the default model.

27. MAR02972, EC 6.2.1.3
   AMP + heneicosanoyl-CoA + PPi → ATP + CoA + henicosanoic acid  (endoplasmic reticulum)
   Genes: ACSL4 or ACSBG1 or ACSL3 or ACSBG2 or SLC27A2 or ACSL1 or ACSL6 or ACSL5 or MEIKIN Closed in the default model.

28. MAR02973, EC 6.2.1.3
   AMP + docosanoyl-CoA + PPi → ATP + behenic acid + CoA  (endoplasmic reticulum)
   Genes: ACSL4 or ACSBG1 or ACSL3 or ACSBG2 or SLC27A2 or ACSL1 or ACSL6 or ACSL5 or MEIKIN Closed in the default model.

29. MAR02974, EC 6.2.1.3
   (13Z)-docosenoyl-CoA + AMP + PPi → ATP + cis-erucic acid + CoA  (endoplasmic reticulum)
   Genes: ACSL4 or ACSBG1 or ACSL3 or ACSBG2 or SLC27A2 or ACSL1 or ACSL6 or ACSL5 or MEIKIN Closed in the default model.

30. MAR02975, EC 6.2.1.3
   (11Z)-docosenoyl-CoA + AMP + PPi → ATP + cis-cetoleic acid + CoA  (endoplasmic reticulum)
   Genes: ACSL4 or ACSBG1 or ACSL3 or ACSBG2 or SLC27A2 or ACSL1 or ACSL6 or ACSL5 or MEIKIN Closed in the default model.

31. MAR02976, EC 6.2.1.3
   AMP + PPi + tricosanoyl-CoA → ATP + CoA + tricosanoic acid  (endoplasmic reticulum)
   Genes: ACSL4 or ACSBG1 or ACSL3 or ACSBG2 or SLC27A2 or ACSL1 or ACSL6 or ACSL5 or MEIKIN Closed in the default model.

32. MAR02977, EC 6.2.1.3
   AMP + PPi + tetracosanoyl-CoA → ATP + CoA + lignocerate  (endoplasmic reticulum)
   Genes: ACSL4 or ACSBG1 or ACSL3 or ACSBG2 or SLC27A2 or ACSL1 or ACSL6 or ACSL5 or MEIKIN Closed in the default model.

33. MAR02978, EC 6.2.1.3
   (15Z)-tetracosenoyl-CoA + AMP + PPi → ATP + CoA + nervonic acid  (endoplasmic reticulum)
   Genes: ACSL4 or ACSBG1 or ACSL3 or ACSBG2 or SLC27A2 or ACSL1 or ACSL6 or ACSL5 or MEIKIN Closed in the default model.

34. MAR02979, EC 6.2.1.3
   AMP + hexacosanoyl-CoA + PPi → ATP + cerotic acid + CoA  (endoplasmic reticulum)
   Genes: ACSL4 or ACSBG1 or ACSL3 or ACSBG2 or SLC27A2 or ACSL1 or ACSL6 or ACSL5 or MEIKIN Closed in the default model.

35. MAR02980, EC 6.2.1.3
   AMP + hexacosenoyl-CoA + PPi → ATP + CoA + ximenic acid  (endoplasmic reticulum)
   Genes: ACSL4 or ACSBG1 or ACSL3 or ACSBG2 or SLC27A2 or ACSL1 or ACSL6 or ACSL5 or MEIKIN Closed in the default model.

36. MAR02981, EC 6.2.1.3
   AMP + linolenoyl-CoA + PPi ⇌ ATP + CoA + linolenate  (endoplasmic reticulum)
   Genes: ACSL4 or ACSBG1 or ACSL3 or ACSBG2 or SLC27A2 or ACSL1 or ACSL6 or ACSL5 or MEIKIN

37. MAR02982, EC 6.2.1.3
   (6Z,9Z,12Z,15Z)-octadecatetraenoyl-CoA + AMP + PPi ⇌ ATP + CoA + stearidonic acid  (endoplasmic reticulum)
   Genes: ACSL4 or ACSBG1 or ACSL3 or ACSBG2 or SLC27A2 or ACSL1 or ACSL6 or ACSL5 or MEIKIN

38. MAR02983, EC 6.2.1.3
   (8Z,11Z,14Z,17Z)-eicosatetraenoyl-CoA + AMP + PPi → ATP + CoA + omega-3-arachidonic acid  (endoplasmic reticulum)
   Genes: ACSL4 or ACSBG1 or ACSL3 or ACSBG2 or SLC27A2 or ACSL1 or ACSL6 or ACSL5 or MEIKIN Closed in the default model.

39. MAR02984, EC 6.2.1.3
   (5Z,8Z,11Z,14Z,17Z)-eicosapentaenoyl-CoA + AMP + PPi → ATP + CoA + EPA  (endoplasmic reticulum)
   Genes: ACSL4 or ACSBG1 or ACSL3 or ACSBG2 or SLC27A2 or ACSL1 or ACSL6 or ACSL5 or MEIKIN
   Evidence: PMID 10479480, 9784915, 10479480, 9784915 Closed in the default model.

40. MAR02985, EC 6.2.1.3
   (7Z,10Z,13Z,16Z,19Z)-docosapentaenoyl-CoA + AMP + PPi → ATP + CoA + DPA  (endoplasmic reticulum)
   Genes: ACSL4 or ACSBG1 or ACSL3 or ACSBG2 or SLC27A2 or ACSL1 or ACSL6 or ACSL5 or MEIKIN Closed in the default model.

41. MAR02986, EC 6.2.1.3
   (9Z,12Z,15Z,18Z,21Z)-TPA + ATP + CoA → (9Z,12Z,15Z,18Z,21Z)-tetracosapentaenoyl-CoA + AMP + PPi  (endoplasmic reticulum)
   Genes: ACSL4 or ACSBG1 or ACSL3 or ACSBG2 or SLC27A2 or ACSL1 or ACSL6 or ACSL5 or MEIKIN Closed in the default model.

42. MAR02987, EC 6.2.1.3
   (6Z,9Z,12Z,15Z,18Z,21Z)-THA + ATP + CoA → (6Z,9Z,12Z,15Z,18Z,21Z)-tetracosahexaenoyl-CoA + AMP + PPi  (endoplasmic reticulum)
   Genes: ACSL4 or ACSBG1 or ACSL3 or ACSBG2 or SLC27A2 or ACSL1 or ACSL6 or ACSL5 or MEIKIN
   Evidence: PMID 9784915, 9784915 Closed in the default model.

43. MAR02988, EC 6.2.1.3
   (4Z,7Z,10Z,13Z,16Z,19Z)-docosahexaenoyl-CoA + AMP + PPi → ATP + CoA + DHA  (endoplasmic reticulum)
   Genes: ACSL4 or ACSBG1 or ACSL3 or ACSBG2 or SLC27A2 or ACSL1 or ACSL6 or ACSL5 or MEIKIN Closed in the default model.

44. MAR02989, EC 6.2.1.3
   (11Z,14Z,17Z)-eicosatrienoic acid + ATP + CoA → (11Z,14Z,17Z)-eicosatrienoyl-CoA + AMP + PPi  (endoplasmic reticulum)
   Genes: ACSL4 or ACSBG1 or ACSL3 or ACSBG2 or SLC27A2 or ACSL1 or ACSL6 or ACSL5 or MEIKIN Closed in the default model.

45. MAR02990, EC 6.2.1.3
   13,16,19-docosatrienoic acid + ATP + CoA → 13,16,19-docosatrienoyl-CoA + AMP + PPi  (endoplasmic reticulum)
   Genes: ACSL4 or ACSBG1 or ACSL3 or ACSBG2 or SLC27A2 or ACSL1 or ACSL6 or ACSL5 or MEIKIN Closed in the default model.

46. MAR02991, EC 6.2.1.3
   AMP + linoleoyl-CoA + PPi → ATP + CoA + linoleate  (endoplasmic reticulum)
   Genes: ACSL4 or ACSBG1 or ACSL3 or ACSBG2 or SLC27A2 or ACSL1 or ACSL6 or ACSL5 or MEIKIN
   Evidence: PMID 8584017 Closed in the default model.

47. MAR02992, EC 6.2.1.3
   AMP + gamma-linolenoyl-CoA + PPi → ATP + CoA + gamma-linolenate  (endoplasmic reticulum)
   Genes: ACSL4 or ACSBG1 or ACSL3 or ACSBG2 or SLC27A2 or ACSL1 or ACSL6 or ACSL5 or MEIKIN
   Evidence: PMID 8584017
   MetaNetX MNXR99177 Closed in the default model.

48. MAR02994, EC 6.2.1.3
   AMP + dihomo-gamma-linolenoyl-CoA + PPi ⇌ ATP + CoA + dihomo-gamma-linolenate  (endoplasmic reticulum)
   Genes: ACSL4 or ACSBG1 or ACSL3 or ACSBG2 or SLC27A2 or ACSL1 or ACSL6 or ACSL5 or MEIKIN

49. MAR02996, EC 6.2.1.3
   AMP + arachidonyl-CoA + PPi ⇌ arachidonate + ATP + CoA  (endoplasmic reticulum)
   Genes: ACSL4 or ACSBG1 or ACSL3 or ACSBG2 or SLC27A2 or ACSL1 or ACSL6 or ACSL5 or MEIKIN
   Evidence: PMID 8584017, 12525535, 11889465
   KEGG R01598

50. MAR02998, EC 6.2.1.3
   (7Z,10Z,13Z,16Z)-docosatetraenoyl-CoA + AMP + PPi → adrenic acid + ATP + CoA  (endoplasmic reticulum)
   Genes: ACSL4 or ACSBG1 or ACSL3 or ACSBG2 or SLC27A2 or ACSL1 or ACSL6 or ACSL5 or MEIKIN Closed in the default model.

51. MAR02999, EC 6.2.1.3
   (9Z,12Z,15Z,18Z)-TTA + ATP + CoA → (9Z,12Z,15Z,18Z)-tetracosatetraenoyl-CoA + AMP + PPi  (endoplasmic reticulum)
   Genes: ACSL4 or ACSBG1 or ACSL3 or ACSBG2 or SLC27A2 or ACSL1 or ACSL6 or ACSL5 or MEIKIN Closed in the default model.

52. MAR03000, EC 6.2.1.3
   (6Z,9Z,12Z,15Z,18Z)-TPA + ATP + CoA → (6Z,9Z,12Z,15Z,18Z)-tetracosapentaenoyl-CoA + AMP + PPi  (endoplasmic reticulum)
   Genes: ACSL4 or ACSBG1 or ACSL3 or ACSBG2 or SLC27A2 or ACSL1 or ACSL6 or ACSL5 or MEIKIN
   Evidence: PMID 10479480, 9784915, 10479480, 9784915 Closed in the default model.

53. MAR03001, EC 6.2.1.3
   (4Z,7Z,10Z,13Z,16Z)-DPA + ATP + CoA → (4Z,7Z,10Z,13Z,16Z)-docosapentaenoyl-CoA + AMP + PPi  (endoplasmic reticulum)
   Genes: ACSL4 or ACSBG1 or ACSL3 or ACSBG2 or SLC27A2 or ACSL1 or ACSL6 or ACSL5 or MEIKIN Closed in the default model.

54. MAR03002, EC 6.2.1.3
   (11Z,14Z)-eicosadienoic acid + ATP + CoA → (11Z,14Z)-eicosadienoyl-CoA + AMP + PPi  (endoplasmic reticulum)
   Genes: ACSL4 or ACSBG1 or ACSL3 or ACSBG2 or SLC27A2 or ACSL1 or ACSL6 or ACSL5 or MEIKIN Closed in the default model.

55. MAR03003, EC 6.2.1.3
   (13Z,16Z)-docosadienoic acid + ATP + CoA → (13Z,16Z)-docosadienoyl-CoA + AMP + PPi  (endoplasmic reticulum)
   Genes: ACSL4 or ACSBG1 or ACSL3 or ACSBG2 or SLC27A2 or ACSL1 or ACSL6 or ACSL5 or MEIKIN Closed in the default model.